MetaCyc:glycolysis I (from glucose 6-phosphate) in an organism or community that the file does not name
Subsystem of Model Exported from COBRA Toolbox (emilpaulitz/PCM), a genome-scale metabolic model of an organism or community that the file does not name. It holds 30 reactions and 18 genes.

1. Pyr kinase, EC 2.7.1.40
   Adenosine 5-diphosphate + Phosphoenolpyruvate + H+, proton + 0.00453487 prot_G00114 + 0.00471191 prot_G00840 → Adenosine 5-triphosphate + Pyruvate  (chloroplast)
   Genes: ATZin9_1G38770 and ATZin9_3G32120

2. ATP:pyruvate,water phosphotransferase, EC 2.7.9.2
   H2O, water + Adenosine 5-triphosphate + Pyruvate + 0.447453 prot_standard → Adenosine 5-monophosphate + Orthophosphate + Phosphoenolpyruvate + 2 H+, proton  (chloroplast)
   Note: Evidence and GPR from Uniprot or BRENDA

3. Pyr kinase, EC 2.7.1.40
   Adenosine 5-diphosphate + Phosphoenolpyruvate + H+, proton + 0.00471191 prot_G00840 + 0.00459929 prot_G01240 → Adenosine 5-triphosphate + Pyruvate  (chloroplast)
   Genes: ATZin9_3G32120 and ATZin9_5G51410

4. ATP:D-fructose-6-phosphate 1-phosphotransferase, EC 2.7.1.11
   Adenosine 5-triphosphate + H+, proton + D-Fructose 6-phosphate + 0.22662 prot_G00419 → Adenosine 5-diphosphate + Fructose 1,6-bisphosphate  (chloroplast)
   Genes: ATZin9_2G23370

5. ATP:3-phospho-D-glycerate 1-phosphotransferase (reversible), EC 2.7.2.3
   Adenosine 5-diphosphate + 3-Phospho-D-glyceroyl phosphate + 0.00436121 prot_G00257 → Adenosine 5-triphosphate + 3-Phosphoglycerate  (chloroplast)
   Genes: ATZin9_1G50370

6. ATP:D-fructose-6-phosphate 1-phosphotransferase, EC 2.7.1.11
   Adenosine 5-triphosphate + H+, proton + D-Fructose 6-phosphate + 0.226847 prot_G01424 → Adenosine 5-diphosphate + Fructose 1,6-bisphosphate  (chloroplast)
   Genes: ATZin9_5G59760

7. ATP:3-phospho-D-glycerate 1-phosphotransferase (reversible), EC 2.7.2.3
   Adenosine 5-diphosphate + 3-Phospho-D-glyceroyl phosphate + 0.00436638 prot_G00778 → Adenosine 5-triphosphate + 3-Phosphoglycerate  (chloroplast)
   Genes: ATZin9_3G21600

8. ATP:3-phospho-D-glycerate 1-phosphotransferase, EC 2.7.2.3
   Adenosine 5-triphosphate + 3-Phosphoglycerate + 0.135573 prot_G00257 → Adenosine 5-diphosphate + 3-Phospho-D-glyceroyl phosphate  (chloroplast)
   Genes: ATZin9_1G50370

9. D-glyceraldehyde-3-phosphate:NAD+ oxidoreductase (phosphorylating) (reversible), EC 1.2.1.12, 1.2.1.59
   NADH + H+, proton + 3-Phospho-D-glyceroyl phosphate + 0.140667 prot_G00014 → Orthophosphate + Glyceraldehyde 3-phosphate + NAD+  (chloroplast)
   Genes: ATZin9_1G25000

10. D-glyceraldehyde-3-phosphate aldose-ketose-isomerase, EC 5.3.1.1
   Glyceraldehyde 3-phosphate + 0.00227774 prot_G00586 → glycerone phosphate  (chloroplast)
   Genes: ATZin9_2G22250

11. D-glyceraldehyde-3-phosphate aldose-ketose-isomerase (reversible), EC 5.3.1.1
   glycerone phosphate + 0.00711163 prot_G00586 → Glyceraldehyde 3-phosphate  (chloroplast)
   Genes: ATZin9_2G22250

12. D-glyceraldehyde-3-phosphate:NAD+ oxidoreductase (phosphorylating), EC 1.2.1.12, 1.2.1.59
   Orthophosphate + Glyceraldehyde 3-phosphate + NAD+ + 0.0862292 prot_G00014 → NADH + H+, proton + 3-Phospho-D-glyceroyl phosphate  (chloroplast)
   Genes: ATZin9_1G25000

13. D-glyceraldehyde-3-phosphate:NAD+ oxidoreductase (phosphorylating) (reversible), EC 1.2.1.12, 1.2.1.59
   NADH + H+, proton + 3-Phospho-D-glyceroyl phosphate + 0.140475 prot_G00161 → Orthophosphate + Glyceraldehyde 3-phosphate + NAD+  (chloroplast)
   Genes: ATZin9_1G71100

14. D-glyceraldehyde-3-phosphate:NAD+ oxidoreductase (phosphorylating), EC 1.2.1.12, 1.2.1.59
   Orthophosphate + Glyceraldehyde 3-phosphate + NAD+ + 0.0861111 prot_G00161 → NADH + H+, proton + 3-Phospho-D-glyceroyl phosphate  (chloroplast)
   Genes: ATZin9_1G71100

15. D-fructose-1,6-bisphosphate D-glyceraldehyde-3-phosphate-lyase (glycerone-phosphate-forming) (reversible), EC 4.1.2.13
   4 H+, proton + glycerone phosphate + Glyceraldehyde 3-phosphate + 1.22417 prot_G00505 → Fructose 1,6-bisphosphate  (chloroplast)
   Genes: ATZin9_2G11410

16. D-Fructose-1,6-bisphosphate 1-phosphohydrolase, EC 3.1.3.11
   H2O, water + Fructose 1,6-bisphosphate + 4.18011 prot_G00695 → Orthophosphate + 2 H+, proton + D-Fructose 6-phosphate  (chloroplast)
   Genes: ATZin9_3G49350

17. D-fructose-1,6-bisphosphate D-glyceraldehyde-3-phosphate-lyase (glycerone-phosphate-forming) (reversible), EC 4.1.2.13
   4 H+, proton + glycerone phosphate + Glyceraldehyde 3-phosphate + 1.24014 prot_G00524 → Fructose 1,6-bisphosphate  (chloroplast)
   Genes: ATZin9_2G22430

18. D-fructose-1,6-bisphosphate D-glyceraldehyde-3-phosphate-lyase (glycerone-phosphate-forming), EC 4.1.2.13
   Fructose 1,6-bisphosphate + 0.151835 prot_G00505 → 4 H+, proton + glycerone phosphate + Glyceraldehyde 3-phosphate  (chloroplast)
   Genes: ATZin9_2G11410

19. D-fructose-1,6-bisphosphate D-glyceraldehyde-3-phosphate-lyase (glycerone-phosphate-forming) (reversible), EC 4.1.2.13
   4 H+, proton + glycerone phosphate + Glyceraldehyde 3-phosphate + 1.24323 prot_G00981 → Fructose 1,6-bisphosphate  (chloroplast)
   Genes: ATZin9_4G46240

20. D-fructose-1,6-bisphosphate D-glyceraldehyde-3-phosphate-lyase (glycerone-phosphate-forming), EC 4.1.2.13
   Fructose 1,6-bisphosphate + 0.153816 prot_G00524 → 4 H+, proton + glycerone phosphate + Glyceraldehyde 3-phosphate  (chloroplast)
   Genes: ATZin9_2G22430

21. D-fructose-1,6-bisphosphate D-glyceraldehyde-3-phosphate-lyase (glycerone-phosphate-forming), EC 4.1.2.13
   Fructose 1,6-bisphosphate + 0.154199 prot_G00981 → 4 H+, proton + glycerone phosphate + Glyceraldehyde 3-phosphate  (chloroplast)
   Genes: ATZin9_4G46240

22. alpha-D-Glucose 6-phosphate ketol-isomerase (reversible), EC 5.3.1.9
   D-Fructose 6-phosphate + 0.0239154 prot_G01050 → alpha-D-Glucose 6-phosphate  (chloroplast)
   Genes: ATZin9_4G32030

23. alpha-D-Glucose 6-phosphate ketol-isomerase, EC 5.3.1.9
   alpha-D-Glucose 6-phosphate + 0.00466817 prot_G01050 → D-Fructose 6-phosphate  (chloroplast)
   Genes: ATZin9_4G32030

24. ATP:3-phospho-D-glycerate 1-phosphotransferase, EC 2.7.2.3
   Adenosine 5-triphosphate + 3-Phosphoglycerate + 0.135734 prot_G00778 → Adenosine 5-diphosphate + 3-Phospho-D-glyceroyl phosphate  (chloroplast)
   Genes: ATZin9_3G21600

25. D-phosphoglycerate 2,3-phosphomutase (reversible), EC 5.4.2.11, 5.4.2.12
   3-Phosphoglycerate + 0.0163716 prot_G00215 → 2-Phosphoglycerate  (chloroplast)
   Genes: ATZin9_1G30470

26. 2-phospho-D-glycerate hydro-lyase (phosphoenolpyruvate-forming), EC 4.2.1.11
   2-Phosphoglycerate + 0.0517983 prot_G00121 → H2O, water + Phosphoenolpyruvate  (chloroplast)
   Genes: ATZin9_1G65890

27. 2-phospho-D-glycerate hydro-lyase (phosphoenolpyruvate-forming) (reversible), EC 4.2.1.11
   H2O, water + Phosphoenolpyruvate + 0.34968 prot_G00121 → 2-Phosphoglycerate  (chloroplast)
   Genes: ATZin9_1G65890

28. D-phosphoglycerate 2,3-phosphomutase, EC 5.4.2.11, 5.4.2.12
   2-Phosphoglycerate + 0.00271155 prot_G00215 → 3-Phosphoglycerate  (chloroplast)
   Genes: ATZin9_1G30470

29. D-phosphoglycerate 2,3-phosphomutase (reversible), EC 5.4.2.11, 5.4.2.12
   3-Phosphoglycerate + 0.016358 prot_G00272 → 2-Phosphoglycerate  (chloroplast)
   Genes: ATZin9_1G69670

30. D-phosphoglycerate 2,3-phosphomutase, EC 5.4.2.11, 5.4.2.12
   2-Phosphoglycerate + 0.00270929 prot_G00272 → 3-Phosphoglycerate  (chloroplast)
   Genes: ATZin9_1G69670